One subsystem of Path2Models BMID000000142604, a genome-scale metabolic model of Halobacillus halophilus (strain ATCC 35676 / DSM 2266 / JCM 20832 / NBRC 102448/ NCIMB 2269): 20 reactions and 21 genes.
The model assigns no subsystems; reactions are grouped by the KEGG pathway of their KEGG reaction, so a group may be only a fragment of its pathway. Arrows are two-way because the pipeline did not curate directions.

1. 5,6-Dihydrouracil amidohydrolase, EC 3.5.2.2
   H2O + 5,6-dihydrouracil ⇌ H(+) + N-carbamoyl-beta-alaninate  (intracellular)
   Genes: HBHAL_2645

2. pyruvate:pyruvate acetaldehydetransferase (decarboxylating), EC 2.2.1.6, 4.1.3.18
   H(+) + 2 pyruvate ⇌ CO(2) + 2-acetyllactate  (intracellular)
   Genes: HBHAL_1224 or HBHAL_1904 or HBHAL_2570 or HBHAL_2571

3. 2,3-Dihydroxy-3-methylbutanoate:NADP+ oxidoreductase (isomerizing), EC 1.1.1.86
   H(+) + 2-acetyllactate + NADPH ⇌ NADP(+) + 2,3-dihydroxy-3-methylbutanoate  (intracellular)
   Genes: HBHAL_2572

4. 2,3-Dihydroxy-3-methylbutanoate hydro-lyase, EC 4.2.1.9
   2,3-dihydroxy-3-methylbutanoate ⇌ H2O + 3-methyl-2-oxobutanoate  (intracellular)
   Genes: HBHAL_3976

5. L-Valine:2-oxoglutarate aminotransferase, EC 2.6.1.42, 2.6.1.6
   3-methyl-2-oxobutanoate + L-glutamate ⇌ L-valine zwitterion + 2-oxoglutarate  (intracellular)
   Genes: HBHAL_1811 or HBHAL_2569 or HBHAL_5020 or HBHAL_3459

6. 5,10-Methylenetetrahydrofolate:3-methyl-2-oxobutanoate hydroxymethyltransferase, EC 2.1.2.11
   (6R)-5,10-methylenetetrahydrofolate + H2O + 3-methyl-2-oxobutanoate ⇌ (6S)-5,6,7,8-tetrahydrofolate + 2-dehydropantoate  (intracellular)
   Genes: HBHAL_3257

7. (R)-Pantoate:NADP+ 2-oxidoreductase, EC 1.1.1.169
   H(+) + NADPH + 2-dehydropantoate ⇌ NADP(+) + (R)-pantoate  (intracellular)
   Genes: HBHAL_1828 or HBHAL_2864

8. (R)-Pantoate:beta-alanine ligase (AMP-forming), EC 6.3.2.1
   H(+) + diphosphate(3-) + AMP + (R)-pantothenate ⇌ beta-alanine zwitterion + ATP + (R)-pantoate  (intracellular)
   Genes: HBHAL_3256

9. L-aspartate 1-carboxy-lyase (beta-alanine-forming), EC 4.1.1.11, 4.1.1.15
   H(+) + L-aspartate(1-) ⇌ CO(2) + beta-alanine zwitterion  (intracellular)
   Genes: HBHAL_3255

10. Pantothenate amidohydrolase, EC 3.5.1.22
   H2O + (R)-pantothenate ⇌ beta-alanine zwitterion + (R)-pantoate  (intracellular)
   Genes: HBHAL_3256

11. N-[(R)-4'-Phosphopantothenoyl]-L-cysteine carboxy-lyase, EC 4.1.1.36
   H(+) + N-[(R)-4-phosphonatopantothenoyl]-L-cysteinate ⇌ CO(2) + D-pantetheine 4'-phosphate  (intracellular)
   Genes: HBHAL_2910

12. ATP:pantothenate 4'-phosphotransferase, EC 2.7.1.33, 2.7.1.34
   H(+) + D-pantetheine 4'-phosphate + ADP ⇌ pantetheine + ATP  (intracellular)
   Genes: HBHAL_1088

13. ATP:pantetheine-4'-phosphate adenylyltransferase, EC 2.7.7.3
   H(+) + ATP + D-pantetheine 4'-phosphate ⇌ diphosphate(3-) + 3'-dephospho-CoA(2-)  (intracellular)
   Genes: HBHAL_2853

14. ATP:dephospho-CoA 3'-phosphotransferase, EC 2.7.1.24
   H(+) + CoA + ADP ⇌ ATP + 3'-dephospho-CoA(2-)  (intracellular)
   Genes: HBHAL_3750

15. Dephospho-CoA nucleotidohydrolase, EC 3.6.1.9
   H2O + 3'-dephospho-CoA(2-) ⇌ 2 H(+) + AMP + D-pantetheine 4'-phosphate  (intracellular)
   Genes: HBHAL_2853

16. (R)-4'-Phosphopantothenate:L-cysteine ligase, EC 6.3.2.5
   H(+) + diphosphate(3-) + AMP + N-[(R)-4-phosphonatopantothenoyl]-L-cysteinate ⇌ ATP + (R)-4'-phosphopantothenate + L-cysteine zwitterion  (intracellular)
   Genes: HBHAL_2910

17. (R)-4'-Phosphopantothenate:L-cysteine ligase, EC 6.3.2.5
   (R)-4'-phosphopantothenate + L-cysteine zwitterion + CTP(3-) ⇌ H(+) + diphosphate(3-) + CMP + N-[(R)-4-phosphonatopantothenoyl]-L-cysteinate  (intracellular)
   Genes: HBHAL_2910

18. ATP:pantothenate 4'-phosphotransferase, EC 2.7.1.33
   H(+) + N-[(R)-4-phosphonatopantothenoyl]-L-cysteinate + ADP ⇌ ATP + N-[(R)-pantothenoyl]-L-cysteinate  (intracellular)
   Genes: HBHAL_1088

19. ATP:pantothenate 4'-phosphotransferase, EC 2.7.1.33
   H(+) + (R)-4'-phosphopantothenate + ADP ⇌ ATP + (R)-pantothenate  (intracellular)
   Genes: HBHAL_1088

20. CoA:apo-[acyl-carrier-protein] pantetheinephosphotransferase, EC 2.7.8.-, 2.7.8.7
   CoA + apo-[acyl-carrier protein] ⇌ adenosine 3',5'-bisphosphate + holo-[acyl-carrier protein]  (intracellular)
   Genes: HBHAL_1391

Genes: HBHAL_2645, HBHAL_1811, HBHAL_2569, HBHAL_5020, HBHAL_3459, HBHAL_3976, HBHAL_1224, HBHAL_1904, HBHAL_2570, HBHAL_2571, HBHAL_3256, HBHAL_3255, HBHAL_3750, HBHAL_1391, HBHAL_1088, HBHAL_2910, HBHAL_1828, HBHAL_2864, HBHAL_3257, HBHAL_2572, HBHAL_2853

Subsystem: Pantothenate and CoA biosynthesis